Fructose and mannose metabolism in Klebsiella pneumoniae subsp pneumoniae HS11286
Subsystem of AGORA2 Klebsiella pneumoniae subsp pneumoniae HS11286, a genome-scale metabolic model of Klebsiella pneumoniae subsp pneumoniae HS11286, version 2.01. It holds 25 reactions and 36 genes.
Reactions are grouped by the subsystem they have in other AGORA2 strains.

1. ATP:erythritol 4-phosphotransferase
   ATP + Erythritol ⇌ ADP + D-Erythritol 4-phosphate  (cytoplasm)
   Genes: KPHS_51770 [YP_005229477.1] or KPHS_51770

2. Fructose-2, 6-Bisphosphate 2-Phosphatase, EC 3.1.3.46
   beta-D-fructofuranose 2,6-bisphosphate(4-) + Water → D-Fructose 6-phosphate + hydrogenphosphate  (cytoplasm)
   Genes: KPHS_00890 or KPHS_12090

3. ADP:D-fructose-6-phosphate 1-phosphotransferase
   ADP + D-Fructose 6-phosphate ⇌ AMP + D-Fructose 1,6-bisphosphate + proton  (cytoplasm)
   Genes: KPHS_26410 [YP_005226941.1] or KPHS_00110 [YP_005224311.1] or KPHS_14750 or KPHS_10880 or KPHS_00110 or KPHS_26730

4. mannitol-1-phosphate 5-dehydrogenase, EC 1.1.1.17
   D-Mannitol 1-phosphate + Nicotinamide adenine dinucleotide ⇌ D-Fructose 6-phosphate + proton + Nicotinamide adenine dinucleotide - reduced  (cytoplasm)
   Genes: KPHS_51030 or KPHS_51030

5. Mannose-6-Phosphate Isomerase, EC 5.3.1.8
   D-Mannose 6-phosphate ⇌ D-Fructose 6-phosphate  (cytoplasm)
   Genes: KPHS_25900 or KPHS_24190 [YP_005226719.1] or KPHS_24190

6. sorbitol-6-phosphate dehydrogenase, EC 1.1.1.140
   Nicotinamide adenine dinucleotide + D-Sorbitol 6-phosphate ⇌ D-Fructose 6-phosphate + proton + Nicotinamide adenine dinucleotide - reduced  (cytoplasm)
   Genes: KPHS_02410 [YP_005224541.1] or KPHS_02410 or KPHS_41110 or KPHS_02410 [YP_005224541.1] or KPHS_41110 or KPHS_02410

7. L-fucose isomerase, EC 5.3.1.25
   L-fucose ⇌ L-fuculose  (cytoplasm)
   Genes: KPHS_42340 [YP_005228534.1] or KPHS_42340

8. L-fuculokinase, EC 2.7.1.51
   ATP + L-fuculose → ADP + L-Fuculose 1-phosphate + proton  (cytoplasm)
   Genes: KPHS_42350 [YP_005228535.1] or KPHS_42350

9. L-fuculose 1-phosphate aldolase, EC 4.1.2.17
   L-Fuculose 1-phosphate ⇌ Dihydroxyacetone phosphate + (S)-lactaldehyde  (cytoplasm)
   Genes: KPHS_42310 or KPHS_42310 [YP_005228531.1] or KPHS_46730

10. D-Fructose 1-Phosphate D-Glyceraldehyde-3-Phosphate-Lyase, EC 4.1.2.13
   D-Fructose 1-phosphate ⇌ Dihydroxyacetone phosphate + D-Glyceraldehyde  (cytoplasm)
   Genes: KPHS_10870 or KPHS_44200

11. Rhamnulose-1-phosphate aldolase, EC 4.1.2.19
   L-Rhamnulose 1-phosphate ⇌ Dihydroxyacetone phosphate + (S)-lactaldehyde  (cytoplasm)
   Genes: KPHS_00630 [YP_005224363.1] or KPHS_00630

12. Triokinase, EC 2.7.1.28
   ATP + D-Glyceraldehyde → ADP + Glyceraldehyde 3-phosphate + proton  (cytoplasm)
   Genes: KPHS_46710 [YP_005228971.1] or KPHS_26290 [YP_005226929.1] or KPHS_42060 or KPHS_42060 [YP_005228506.1] or KPHS_26290

13. Fucokinase, EC 2.7.1.52
   ATP + L-fucose → ADP + L-Fucose 1-phosphate + proton  (cytoplasm)
   Genes: KPHS_36640 or KPHS_36640 [YP_005227964.1]

14. Hexokinase (D-Mannose:ATP), EC 2.7.1.1, 2.7.1.7
   ATP + D-Mannose → ADP + proton + D-Mannose 6-phosphate  (cytoplasm)

15. Alpha-galactosidase (EC 3.2.1.22)
   Water + mannotriose (beta-1,4) ⇌ D-Galactose + Melibiose  (cytoplasm)
   Genes: KPHS_03480 [YP_005224648.1] or KPHS_00550 or KPHS_03480

16. D-mannitol dehydrogenase, EC 1.1.1.67, 1.1.1.11
   D-Mannitol + Nicotinamide adenine dinucleotide ⇌ D-Fructose + proton + Nicotinamide adenine dinucleotide - reduced  (cytoplasm)
   Genes: KPHS_36030

17. Hexokinase (D-Fructose:ATP), EC 2.7.1.1, 2.7.1.4
   ATP + D-Fructose → ADP + D-Fructose 6-phosphate + proton  (cytoplasm)

18. Ketohexokinase, EC 2.7.1.3
   ATP + D-Fructose → ADP + D-Fructose 1-phosphate + proton  (cytoplasm)
   Genes: KPHS_01930 [YP_005224493.1] or KPHS_01930

19. xylose isomerase, EC 5.3.1.5
   D-glucose ⇌ D-Fructose  (cytoplasm)
   Genes: KPHS_50880 [YP_005229388.1] or KPHS_05660 [YP_005224866.1] or KPHS_05660 or KPHS_50880 or KPHS_02470 [YP_005224547.1] or KPHS_02470

20. L-rhamnose isomerase, EC 5.3.1.14
   L-Rhamnose ⇌ L-Rhamnulose  (cytoplasm)
   Genes: KPHS_00640 [YP_005224364.1] or KPHS_00640 or KPHS_00640 or KPHS_00640 [YP_005224364.1]

21. rhamnulokinase, EC 2.7.1.5
   ATP + L-Rhamnulose → ADP + proton + L-Rhamnulose 1-phosphate  (cytoplasm)
   Genes: KPHS_00650 or KPHS_00650 [YP_005224365.1]

22. D-Sorbitol Dehydrogenase (D-Fructose Producing), EC 1.1.1.14, 1.1.1.15
   Nicotinamide adenine dinucleotide + D-glucitol → D-Fructose + proton + Nicotinamide adenine dinucleotide - reduced  (cytoplasm)

23. D-Sorbitol oxidoreductase
   Nicotinamide adenine dinucleotide phosphate + D-glucitol ⇌ proton + Nicotinamide adenine dinucleotide phosphate - reduced + L-Sorbose  (cytoplasm)

24. salicylaldehyde:NAD+ oxidoreductase
   Water + Nicotinamide adenine dinucleotide + Salicylaldehyde ⇌ 2 proton + Nicotinamide adenine dinucleotide - reduced + Salicylic acid, o-Hydroxybenzoic acid  (cytoplasm)
   Genes: KPHS_49510 [YP_005229251.1] or KPHS_49510 or KPHS_27230

25. L-sorbose 1-phosphate reductase, EC 1.1.1.-
   Nicotinamide adenine dinucleotide phosphate - reduced + L-Sorbose 1-phosphate ⇌ Nicotinamide adenine dinucleotide phosphate + D-Sorbitol 6-phosphate  (cytoplasm)
   Genes: KPHS_02360 [YP_005224536.1] or KPHS_02360